Oxidative Phosphorylation in Collinsella aerofaciens ATCC 25986
Subsystem of EMBL GEMs Collinsella aerofaciens ATCC 25986, a genome-scale metabolic model of Collinsella aerofaciens ATCC 25986. It holds 4 reactions and 3 genes.
The model file names no subsystems; reactions are grouped by the subsystem or pathway that their identifiers have in BiGG, VMH, KEGG or MetaCyc, so a group may be only a fragment of its pathway.

1. Calcium transport via ABC system, EC 3.6.3.8
   ATP [cytosol] + H2O [cytosol] + Calcium [extracellular space] => ADP [cytosol] + Calcium [cytosol] + H+ [cytosol] + Phosphate [cytosol]

2. Cytochrome oxidase bo3 (ubiquinol-8: 4 protons) (periplasm)
   4 H+ [cytosol] + 0.5 O2 [cytosol] + Ubiquinol-8 [cytosol] => H2O [cytosol] + Ubiquinone-8 [cytosol] + 4 H+ [periplasm]

3. Formate dehydrogenase (quinone-8: 2 protons), EC 1.2.2.1
   Formate [cytosol] + 3 H+ [cytosol] + Ubiquinone-8 [cytosol] => CO2 [cytosol] + Ubiquinol-8 [cytosol] + 2 H+ [extracellular space]
   Genes: WP_082222889.1

4. Thioredoxin reductase (NADPH), EC 1.8.1.9
   H+ + Nicotinamide adenine dinucleotide phosphate - reduced + Oxidized thioredoxin => Nicotinamide adenine dinucleotide phosphate + Reduced thioredoxin  (cytosol)
   Genes: WP_006235994.1 or trxA

Genes: WP_082222889.1, WP_006235994.1, trxA